One subsystem of AGORA2 Escherichia coli P0305260 2, a genome-scale metabolic model of Escherichia coli P0305260 2, version 2.01: 11 reactions and 11 genes.

1. galactonate dehydratase, EC 4.2.1.6
   D-Galactonate → 2-Dehydro-3-deoxy-D-galactonate + H2O  (cytosol)
   Genes: ECP03052602_RS20820

2. 2-dehydro-3-deoxygalactonokinase, EC 2.7.1.58
   2-Dehydro-3-deoxy-D-galactonate + ATP → 2-Dehydro-3-deoxy-D-galactonate 6-phosphate + ADP + H+  (cytosol)
   Genes: ECP03052602_RS20830

3. 2-dehydro-3-deoxy-6-phosphogalactonate aldolase, EC 4.1.2.21
   2-Dehydro-3-deoxy-D-galactonate 6-phosphate ⇌ Glyceraldehyde 3-phosphate + Pyruvate  (cytosol)
   Genes: ECP03052602_RS20825

4. Tagatose-bisphosphate aldolase, EC 4.1.2.40
   D-Tagatose 1,6-biphosphate ⇌ Dihydroxyacetone phosphate + Glyceraldehyde 3-phosphate  (cytosol)
   Genes: ECP03052602_RS17765

5. Galactitol-1-phosphate dehydrogenase, EC 1.1.1.251
   Galactitol 1-phosphate + NAD+ ⇌ H+ + NADH + D-Tagatose 6-phosphate  (cytosol)
   Genes: ECP03052602_RS12210

6. b-galactosidase, EC 3.2.1.23
   H2O + Lactose → D-Galactose + D-glucose  (cytosol)
   Genes: ECP03052602_RS02675

7. Galactokinase, EC 2.7.1.6
   ATP + D-Galactose → ADP + D-galactopyranose 1-phosphate + H+  (cytosol)
   Genes: ECP03052602_RS04835

8. Galactose-1-Phosphate Uridylyltransferase, EC 2.7.7.10, 2.7.7.64
   D-galactopyranose 1-phosphate + H+ + UTP ⇌ Diphosphate + UDP-D-galactose(2-)  (cytosol)
   Genes: ECP03052602_RS04840

9. UDPglucose 4-Epimerase, EC 5.1.3.2
   UDPglucose ⇌ UDP-D-galactose(2-)  (cytosol)
   Genes: ECP03052602_RS04845

10. UDPglucose-Hexose-1-Phosphate Uridylyltransferase, EC 2.7.7.12
   D-galactopyranose 1-phosphate + UDPglucose ⇌ D-Glucose 1-phosphate + UDP-D-galactose(2-)  (cytosol)

11. UTP-Glucose-1-Phosphate Uridylyltransferase, EC 2.7.7.9
   D-Glucose 1-phosphate + H+ + UTP ⇌ Diphosphate + UDPglucose  (cytosol)
   Genes: ECP03052602_RS07455 or ECP03052602_RS11990

Genes: ECP03052602_RS20830, ECP03052602_RS20825, ECP03052602_RS20820, ECP03052602_RS04835, ECP03052602_RS04840, ECP03052602_RS07455, ECP03052602_RS11990, ECP03052602_RS12210, ECP03052602_RS02675, ECP03052602_RS17765, ECP03052602_RS04845

Subsystem: Galactose metabolism